Sphingolipid metabolism in Bifidobacterium longum subsp. infantis (strain ATCC 15697 / DSM 20088 / JCM 1222 / NCTC 11817 / S12)
Subsystem of Path2Models BMID000000141693, a genome-scale metabolic model of Bifidobacterium longum subsp. infantis (strain ATCC 15697 / DSM 20088 / JCM 1222 / NCTC 11817 / S12). It holds 4 reactions and 4 genes.
The model assigns no subsystems; reactions are grouped by the KEGG pathway of their KEGG reaction, so a group may be only a fragment of its pathway. Arrows are two-way because the pipeline did not curate directions.

reaction | equation | compartment | EC | gene rule | PMID
MNXR54757_i: Digalactosylceramide galactohydrolase | H2O + lactosyl-N-acylsphingosine <=> D-galactosyl-N-acylsphingosine + D-galactopyranose | intracellular | 3.2.1.22 | Blon_2460 | -
MNXR15527_i: Acylneuraminyl hydrolase | H2O + GM4 <=> H(+) + N-acetylneuraminate + D-galactosyl-N-acylsphingosine | intracellular | 3.2.1.18 | Blon_0646 or Blon_2348 | -
MNXR59478_i: R06099 | H2O + lactosyl-N-acylsphingosine <=> beta-D-glucosyl-(1<->1)-ceramide + D-galactopyranose | intracellular | 3.2.1.23 | Blon_2334 | -
MNXR57570_i: UDP-galactose:beta-D-glucosyl-(1<->1)-ceramide beta-1,4-galactosyltransferase | H(+) + UDP + lactosyl-N-acylsphingosine <=> beta-D-glucosyl-(1<->1)-ceramide + UDP-alpha-D-galactose | intracellular | 2.4.1.274, 2.4.1.275 | Blon_2334 | -